Clostridium ljungdahlii DSM 13528 (matthiaskoenig/cy3sbml): Nucleotide Salvage Pathway
Organism: Clostridium ljungdahlii DSM 13528
4 reactions and 1 gene.

- Cytidine + GTP => CMP + GDP + H+ in the cytosol. Cytidine kinase (GTP) (EC 2.7.1.213, 2.7.1.48), encoded by CLJU_RS01390.
- ATP + Uridine => ADP + H+ + UMP in the cytosol. Uridine kinase  ATPUridine (EC 2.7.1.213, 2.7.1.48), encoded by CLJU_RS01390.
- GTP + Uridine => GDP + H+ + UMP in the cytosol. Uridine kinase (GTP:Uridine) (EC 2.7.1.48), encoded by CLJU_RS01390.
- ITP + Uridine => H+ + IDP + UMP in the cytosol. Uridine kinase (ITP:Uridine) (EC 2.7.1.48), encoded by CLJU_RS01390.